Model Exported from COBRA Toolbox (emilpaulitz/PCM): MetaCyc:5-deoxystrigol biosynthesis
Organism: an organism or community that the file does not name
3 reactions and 3 genes.

1. beta-carotene 9-cis-all-trans isomerase (R10282), EC 5.2.1.14
   beta-Carotene <-> 9-cis-beta-Carotene  (chloroplast)
   Genes: At1g03055
   Rhea 34455, 34456; KEGG R10282; MetaNetX MNXR113639

2. 9-cis-beta-carotene:O2 oxidoreductase (9',10'-cleaving) (R10557), EC 1.13.11.68
   O2, oxygen + 9-cis-beta-Carotene <-> 9-cis-10'-Apo-beta-carotenal + beta-Ionone  (chloroplast)
   Genes: At2g44990
   Rhea 34399, 34400; KEGG R10557; MetaNetX MNXR113887

3. 9-cis-10'-apo-beta-carotenal:O2 oxidoreductase (14,15-cleaving, carlactone-forming) (R10558), EC 1.13.11.69
   2 O2, oxygen + 9-cis-10'-Apo-beta-carotenal <-> Carlactone + (2E,4E,6E)-7-Hydroxy-4-methylhepta-2,4,6-trienal  (chloroplast)
   Genes: At4g32810
   Rhea 34403, 34404; KEGG R10558; MetaNetX MNXR196378